A KEGG organism pathway
Organism: Paenibacillus sp. FA6 (Prokaryotes > Bacteria > Bacilli > Paenibacillus)
Derived from the reference map by orthology, which does not show that the pathway is active here.
Only part of this genome's gene assignments is listed here.

Reaction sequence 1 (genes listed for only part of it)
Step 1: D-Ribulose 5-phosphate + Formaldehyde <=> D-arabino-Hex-3-ulose 6-phosphate (R05338, EC 4.1.2.43). Catalysed by 3-hexulose-6-phosphate synthase: hxlA (ACP8HI_04955).
Step 2: D-arabino-Hex-3-ulose 6-phosphate <=> D-Fructose 6-phosphate. Reaction R05339.
Step 3: D-Fructose 6-phosphate <=> D-Fructose 1,6-bisphosphate. ATP + D-Fructose 6-phosphate <=> ADP + D-Fructose 1,6-bisphosphate (R00756, EC 2.7.1.11). Catalysed by 6-phosphofructokinase 1: pfkA (ACP8HI_03535).
Step 4: D-Fructose 1,6-bisphosphate <=> D-Glyceraldehyde 3-phosphate. Reaction R01068.

Reaction sequence 2 (genes listed for only part of it)
Step 1: beta-D-Glucose 6-phosphate <=> D-Glucono-1,5-lactone 6-phosphate. Reaction R02736 or R10907.
Step 2: D-Glucono-1,5-lactone 6-phosphate <=> 6-Phospho-D-gluconate. Reaction R02035.
Step 3: 6-Phospho-D-gluconate <=> D-Ribulose 5-phosphate. 6-Phospho-D-gluconate + NADP+ <=> D-Ribulose 5-phosphate + CO2 + NADPH + H+ (R01528, EC 1.1.1.44). Catalysed by 6-phosphogluconate dehydrogenase: gndA (ACP8HI_13395), gndA (ACP8HI_19240). Alternatively: 6-Phospho-D-gluconate + NAD+ <=> D-Ribulose 5-phosphate + CO2 + NADH + H+ (R10221, EC 1.1.1.343). Catalysed by 6-phosphogluconate dehydrogenase: gndA.

Further reactions
- Acetyl-CoA <=> Malonyl-CoA. ATP + Acetyl-CoA + HCO3- <=> ADP + Orthophosphate + Malonyl-CoA (R00742, EC 6.4.1.2). Catalysed by acetyl-CoA carboxylase, biotin carboxylase subunit: accC (ACP8HI_12605).
- Succinate <=> Fumarate. Quinone + Succinate <=> Hydroquinone + Fumarate (R02164, EC 1.3.5.1). Catalysed by succinate dehydrogenase iron-sulfur subunit: sdhB (ACP8HI_15925).
- Fumarate <=> (S)-Malate. (S)-Malate <=> Fumarate + H2O (R01082, EC 4.2.1.2). Catalysed by fumarate hydratase, class II: fumC (ACP8HI_24480).
- Succinate <=> Succinyl-CoA. ATP + Succinate + CoA <=> ADP + Orthophosphate + Succinyl-CoA (R00405, EC 6.2.1.5). Catalysed by succinyl-CoA synthetase alpha subunit: sucD (ACP8HI_05515); succinyl-CoA synthetase beta subunit: sucC (ACP8HI_05510).
- 2-Oxoglutarate <=> Isocitrate. Isocitrate + NADP+ <=> 2-Oxoglutarate + CO2 + NADPH + H+ (R00267, EC 1.1.1.42). Catalysed by isocitrate dehydrogenase: icd (ACP8HI_02785).
- Isocitrate <=> Oxalosuccinate. Isocitrate + NADP+ <=> Oxalosuccinate + NADPH + H+ (R01899, EC 1.1.1.42). Catalysed by isocitrate dehydrogenase: icd.
- Oxalosuccinate <=> 2-Oxoglutarate. Oxalosuccinate <=> 2-Oxoglutarate + CO2 (R00268, EC 1.1.1.42). Catalysed by isocitrate dehydrogenase: icd.
- 3-Phospho-D-glyceroyl phosphate <=> D-Glyceraldehyde 3-phosphate. D-Glyceraldehyde 3-phosphate + Orthophosphate + NAD+ <=> 3-Phospho-D-glyceroyl phosphate + NADH + H+ (R01061, EC 1.2.1.12). Catalysed by glyceraldehyde 3-phosphate dehydrogenase (phosphorylating): gap (ACP8HI_21570).
- D-Glyceraldehyde 3-phosphate <=> Glycerone phosphate (R01015, EC 5.3.1.1). Catalysed by triosephosphate isomerase (TIM): tpiA (ACP8HI_21560).
- Acetyl phosphate <=> Acetyl-CoA. Acetyl-CoA + Orthophosphate <=> CoA + Acetyl phosphate (R00230, EC 2.3.1.8). Catalysed by putative phosphotransacetylase: pduL (ACP8HI_05980).
- Acetate <=> Acetyl-CoA. ATP + Acetate + CoA <=> AMP + Diphosphate + Acetyl-CoA (R00235, EC 6.2.1.1). Catalysed by acetyl-CoA synthetase: acsA (ACP8HI_13335).
- Pyruvate <=> Phosphoenolpyruvate. ATP + Pyruvate <=> ADP + Phosphoenolpyruvate (R00200, EC 2.7.1.40). Catalysed by pyruvate kinase: pyk (ACP8HI_02770).
- L-Glutamyl-tRNA(Glu) <=> (S)-4-Amino-5-oxopentanoate. L-Glutamyl-tRNA(Glu) + NADPH + H+ <=> (S)-4-Amino-5-oxopentanoate + tRNA(Glu) + NADP+ (R04109, EC 1.2.1.70). Catalysed by glutamyl-tRNA reductase: hemA (ACP8HI_15625).
- Hydrogen sulfide + O-Acetyl-L-serine <=> Acetate + L-Cysteine. O-Acetyl-L-serine + Hydrogen sulfide <=> L-Cysteine + Acetate (R00897, EC 2.5.1.47). Catalysed by cysteine synthase: cysK (ACP8HI_22145).
- Urea <=> HCO3- + Ammonia. Urea + 2 H2O <=> HCO3- + 2 Ammonia (R13420, EC 3.5.1.5). Catalysed by urease subunit alpha: ureC (ACP8HI_07795), ureC (ACP8HI_08635).
- Ammonia <=> L-Glutamine. ATP + L-Glutamate + Ammonia <=> ADP + Orthophosphate + L-Glutamine (R00253, EC 6.3.1.2). Catalysed by glutamine synthetase: glnA (ACP8HI_10120).
- 2,3,4,5-Tetrahydrodipicolinate <=> (2S,4S)-4-Hydroxy-2,3,4,5-tetrahydrodipicolinate. 2,3,4,5-Tetrahydrodipicolinate + NAD+ + H2O <=> (2S,4S)-4-Hydroxy-2,3,4,5-tetrahydrodipicolinate + NADH + H+ (R04198, EC 1.17.1.8). Catalysed by 4-hydroxy-tetrahydrodipicolinate reductase: dapB (ACP8HI_11680).
- 2,3,4,5-Tetrahydrodipicolinate <=> (2S,4S)-4-Hydroxy-2,3,4,5-tetrahydrodipicolinate. 2,3,4,5-Tetrahydrodipicolinate + NADP+ + H2O <=> (2S,4S)-4-Hydroxy-2,3,4,5-tetrahydrodipicolinate + NADPH + H+ (R04199, EC 1.17.1.8). Catalysed by 4-hydroxy-tetrahydrodipicolinate reductase: dapB.

This pathway is Microbial metabolism in diverse environments - Paenibacillus sp. FA6.
KEGG pathway pafa01120
Class: Pathway map

Modules complete in this genome
- Formaldehyde assimilation, ribulose monophosphate pathway (M00345)
